Linoleic acid metabolism in Rhodopseudomonas palustris (strain BisA53)
Subsystem of Path2Models BMID000000140246, a genome-scale metabolic model of Rhodopseudomonas palustris (strain BisA53). It holds 1 reaction and 1 gene.
The model assigns no subsystems; reactions are grouped by the KEGG pathway of their KEGG reaction, so a group may be only a fragment of its pathway. Arrows are two-way because the pipeline did not curate directions.

- 2 H2O + gamma-linolenate + an oxidized electron acceptor <-> AH2 + linoleate + dioxygen in the intracellular. Linoleoyl-CoA,hydrogen-donor:oxygen oxidoreductase (EC 1.14.19.-, 1.14.19.3), encoded by MetaCyc_GHR9_1641_MONOMER. KEGG R07063.